A KEGG organism pathway
Organism: Quercus lobata (valley oak) (Eukaryotes > Plants > Eudicots > Beech family)
The steps and any description are KEGG's general ones. This genome's genes are matched to them by orthology.
Only part of this genome's gene assignments is listed here. (part 3 of 14)

[Reaction sequence 15 (genes listed for only part of it)]
6. S-Methyl-5-thio-D-ribose 1-phosphate <=> S-Methyl-5-thio-D-ribulose 1-phosphate (R04420, EC 5.3.1.23). Catalysed by methylthioribose-1-phosphate isomerase: 115968740.
7. S-Methyl-5-thio-D-ribulose 1-phosphate <=> 2,3-Diketo-5-methylthiopentyl-1-phosphate. S-Methyl-5-thio-D-ribulose 1-phosphate <=> 2,3-Diketo-5-methylthiopentyl-1-phosphate + H2O (R07392, EC 4.2.1.109). Catalysed by methylthioribulose 1-phosphate dehydratase / enolase-phosphatase E1: 115956855, 115957296.
8. 2,3-Diketo-5-methylthiopentyl-1-phosphate <=> 2-Hydroxy-3-keto-5-methylthiopentenyl-1-phosphate. Reaction R07393.
9. 2-Hydroxy-3-keto-5-methylthiopentenyl-1-phosphate <=> 1,2-Dihydroxy-5-(methylthio)pent-1-en-3-one. Reaction R07394.
- Alternative to steps 8-9: 2,3-Diketo-5-methylthiopentyl-1-phosphate <=> 1,2-Dihydroxy-5-(methylthio)pent-1-en-3-one. 2,3-Diketo-5-methylthiopentyl-1-phosphate + H2O <=> 1,2-Dihydroxy-5-(methylthio)pent-1-en-3-one + Orthophosphate (R07395, EC 3.1.3.77). Catalysed by methylthioribulose 1-phosphate dehydratase / enolase-phosphatase E1: 115956855, 115957296.
10. 1,2-Dihydroxy-5-(methylthio)pent-1-en-3-one <=> 4-Methylthio-2-oxobutanoic acid. 1,2-Dihydroxy-5-(methylthio)pent-1-en-3-one + Oxygen <=> 4-Methylthio-2-oxobutanoic acid + Formate (R07364, EC 1.13.11.54). Catalysed by 1,2-dihydroxy-3-keto-5-methylthiopentene dioxygenase: 115949613, ARD4 (115993954).
11. 4-Methylthio-2-oxobutanoic acid => L-Methionine. 4-Methylthio-2-oxobutanoic acid + L-Glutamate <=> L-Methionine + 2-Oxoglutarate (R07396, EC 2.6.1.5). Catalysed by tyrosine aminotransferase: 115955637, TAT7 (115957610), 115957997, 115958534, 115973365. Alternatively: L-Glutamine + 4-Methylthio-2-oxobutanoic acid <=> 2-Oxoglutaramate + L-Methionine (R12507, EC 2.6.1.117). Catalysed by L-glutamine---4-(methylsulfanyl)-2-oxobutanoate aminotransferase: 115960068.

[Reaction sequence 16]
1. L-Glutamate <=> L-Glutamyl-tRNA(Glu). tRNA(Glu) + L-Glutamate + ATP <=> L-Glutamyl-tRNA(Glu) + Diphosphate + AMP (R05578, EC 6.1.1.17). Catalysed by glutamyl-tRNA synthetase: 115968170, 115980050.
2. L-Glutamyl-tRNA(Glu) <=> (S)-4-Amino-5-oxopentanoate. L-Glutamyl-tRNA(Glu) + NADPH + H+ <=> (S)-4-Amino-5-oxopentanoate + tRNA(Glu) + NADP+ (R04109, EC 1.2.1.70). Catalysed by glutamyl-tRNA reductase: 115968866, 115971094.
3. (S)-4-Amino-5-oxopentanoate <=> 5-Aminolevulinate. 5-Aminolevulinate <=> (S)-4-Amino-5-oxopentanoate (R02272, EC 5.4.3.8). Catalysed by glutamate-1-semialdehyde 2,1-aminomutase: 115968399.
4. 5-Aminolevulinate <=> Porphobilinogen. 2 5-Aminolevulinate <=> Porphobilinogen + 2 H2O (R00036, EC 4.2.1.24). Catalysed by porphobilinogen synthase: 115959696.
5. Porphobilinogen <=> Hydroxymethylbilane. 4 Porphobilinogen + H2O <=> Hydroxymethylbilane + 4 Ammonia (R00084, EC 2.5.1.61). Catalysed by hydroxymethylbilane synthase: HEMC (115971495).
6. Hydroxymethylbilane <=> Uroporphyrinogen III. Hydroxymethylbilane <=> Uroporphyrinogen III + H2O (R03165, EC 4.2.1.75). Catalysed by uroporphyrinogen-III synthase: HEMD (115974226).
7. Uroporphyrinogen III <=> Coproporphyrinogen III. Uroporphyrinogen III <=> Coproporphyrinogen III + 4 CO2 (R03197, EC 4.1.1.37). Catalysed by uroporphyrinogen decarboxylase: HEME2 (115955986), HEME1 (115957996).
8. Coproporphyrinogen III <=> Protoporphyrinogen IX. Coproporphyrinogen III + Oxygen <=> Protoporphyrinogen IX + 2 CO2 + 2 H2O (R03220, EC 1.3.3.3). Catalysed by coproporphyrinogen III oxidase: 115987609, 115988031.
9. Protoporphyrinogen IX <=> Protoporphyrin. Protoporphyrinogen IX + 3 Oxygen <=> Protoporphyrin + 3 Hydrogen peroxide (R03222, EC 1.3.3.4). Catalysed by protoporphyrinogen/coproporphyrinogen III oxidase: 115971448, HEMG2 (115976471).
10. Protoporphyrin <=> Heme. Protoporphyrin + Fe2+ <=> Heme + 2 H+ (R00310, EC 4.98.1.1). Catalysed by protoporphyrin/coproporphyrin ferrochelatase: FC2 (115965957), 115971609.

[Reaction sequence 17 (genes listed for only part of it)]
1. Chorismate <=> Isochorismate (R01717, EC 5.4.4.2). Catalysed by menaquinone-specific isochorismate synthase: EDS16 (115963350); isochorismate synthase / 2-succinyl-5-enolpyruvyl-6-hydroxy-3-cyclohexene-1-carboxylate synthase / 2-succinyl-6-hydroxy-2,4-cyclohexadiene-1-carboxylate synthase / o-succinylbenzoate synthase: PHYLLO (115981974).
2. Isochorismate <=> 2-Succinyl-5-enolpyruvyl-6-hydroxy-3-cyclohexene-1-carboxylate. Isochorismate + 2-Oxoglutarate <=> 2-Succinyl-5-enolpyruvyl-6-hydroxy-3-cyclohexene-1-carboxylate + CO2 (R08165, EC 2.2.1.9). Catalysed by isochorismate synthase / 2-succinyl-5-enolpyruvyl-6-hydroxy-3-cyclohexene-1-carboxylate synthase / 2-succinyl-6-hydroxy-2,4-cyclohexadiene-1-carboxylate synthase / o-succinylbenzoate synthase: PHYLLO.
3. 2-Succinyl-5-enolpyruvyl-6-hydroxy-3-cyclohexene-1-carboxylate <=> (1R,6R)-6-Hydroxy-2-succinylcyclohexa-2,4-diene-1-carboxylate. 2-Succinyl-5-enolpyruvyl-6-hydroxy-3-cyclohexene-1-carboxylate <=> (1R,6R)-6-Hydroxy-2-succinylcyclohexa-2,4-diene-1-carboxylate + Pyruvate (R08166, EC 4.2.99.20). Catalysed by isochorismate synthase / 2-succinyl-5-enolpyruvyl-6-hydroxy-3-cyclohexene-1-carboxylate synthase / 2-succinyl-6-hydroxy-2,4-cyclohexadiene-1-carboxylate synthase / o-succinylbenzoate synthase: PHYLLO.
4. (1R,6R)-6-Hydroxy-2-succinylcyclohexa-2,4-diene-1-carboxylate <=> 2-Succinylbenzoate. 2-Succinylbenzoate + H2O <=> (1R,6R)-6-Hydroxy-2-succinylcyclohexa-2,4-diene-1-carboxylate (R04031, EC 4.2.1.113). Catalysed by isochorismate synthase / 2-succinyl-5-enolpyruvyl-6-hydroxy-3-cyclohexene-1-carboxylate synthase / 2-succinyl-6-hydroxy-2,4-cyclohexadiene-1-carboxylate synthase / o-succinylbenzoate synthase: PHYLLO.
5. 2-Succinylbenzoate <=> 2-Succinylbenzoyl-CoA. ATP + 2-Succinylbenzoate + CoA <=> AMP + Diphosphate + 2-Succinylbenzoyl-CoA (R04030, EC 6.2.1.26). Catalysed by o-succinylbenzoate---CoA ligase: AAE14 (115990807).
6. 2-Succinylbenzoyl-CoA <=> 1,4-Dihydroxy-2-naphthoyl-CoA. 2-Succinylbenzoyl-CoA <=> 1,4-Dihydroxy-2-naphthoyl-CoA + H2O (R07263, EC 4.1.3.36). Catalysed by naphthoate synthase: ECHID (115981175), 115992835.
7. 1,4-Dihydroxy-2-naphthoyl-CoA <=> 1,4-Dihydroxy-2-naphthoate. 1,4-Dihydroxy-2-naphthoyl-CoA + H2O <=> 1,4-Dihydroxy-2-naphthoate + CoA (R07262, EC 3.1.2.28). Catalysed by 1,4-dihydroxy-2-naphthoyl-CoA hydrolase: DHNAT1 (115949591), 115949975, 115993535.
8. 1,4-Dihydroxy-2-naphthoate <=> 2-Carboxy-1,4-naphthoquinone. Reaction R12254.
9. 2-Carboxy-1,4-naphthoquinone + Phytyl diphosphate <=> 2-Phytyl-1,4-naphthoquinone. Phytyl diphosphate + 2-Carboxy-1,4-naphthoquinone <=> 2-Phytyl-1,4-naphthoquinone + Diphosphate + CO2 (R12255, EC 2.5.1.130). Catalysed by 2-carboxy-1,4-naphthoquinone phytyltransferase: ABC4 (115967659).
10. 2-Phytyl-1,4-naphthoquinone <=> Demethylphylloquinol. 2-Phytyl-1,4-naphthoquinone + NADPH + H+ <=> Demethylphylloquinol + NADP+ (R11061, EC 1.6.5.12). Catalysed by demethylphylloquinone reductase: NDC1 (115964007).
11. Demethylphylloquinol <=> Phylloquinol. Demethylphylloquinol + S-Adenosyl-L-methionine <=> Phylloquinol + S-Adenosyl-L-homocysteine (R04994, EC 2.1.1.329). Catalysed by demethylphylloquinol methyltransferase: 115982511, MENG (115982514).

[Reaction sequence 18]
1. GTP <=> 2,5-Diamino-6-(5-phospho-D-ribosylamino)pyrimidin-4(3H)-one. GTP + 4 H2O <=> Formate + 2,5-Diamino-6-(5-phospho-D-ribosylamino)pyrimidin-4(3H)-one + 2 Orthophosphate (R00425, EC 3.5.4.25). Catalysed by 3,4-dihydroxy 2-butanone 4-phosphate synthase / GTP cyclohydrolase II: GCH (115967568), RIBA3 (115987918), 115994358.
2. 2,5-Diamino-6-(5-phospho-D-ribosylamino)pyrimidin-4(3H)-one <=> 5-Amino-6-(5'-phosphoribosylamino)uracil. 2,5-Diamino-6-(5-phospho-D-ribosylamino)pyrimidin-4(3H)-one + H2O <=> 5-Amino-6-(5'-phosphoribosylamino)uracil + Ammonia (R03459, EC 3.5.4.26). Catalysed by diaminohydroxyphosphoribosylaminopyrimidine deaminase / 5-amino-6-(5-phosphoribosylamino)uracil reductase: 115957768, 115991599.
3. 5-Amino-6-(5'-phosphoribosylamino)uracil <=> 5-Amino-6-(5'-phospho-D-ribitylamino)uracil. 5-Amino-6-(5'-phospho-D-ribitylamino)uracil + NADP+ <=> 5-Amino-6-(5'-phosphoribosylamino)uracil + NADPH + H+ (R03458, EC 1.1.1.193). Catalysed by diaminohydroxyphosphoribosylaminopyrimidine deaminase / 5-amino-6-(5-phosphoribosylamino)uracil reductase: 115957768, 115991599.
4. 5-Amino-6-(5'-phospho-D-ribitylamino)uracil <=> 5-Amino-6-(1-D-ribitylamino)uracil. 5-Amino-6-(5'-phospho-D-ribitylamino)uracil + H2O <=> 5-Amino-6-(1-D-ribitylamino)uracil + Orthophosphate (R07280, EC 3.1.3.104). Catalysed by FMN hydrolase / 5-amino-6-(5-phospho-D-ribitylamino)uracil phosphatase: FHY1 (115991167); 5-amino-6-(5-phospho-D-ribitylamino)uracil phosphatase: 115971513.
5. New starting compound: D-Ribulose 5-phosphate <=> L-3,4-Dihydroxybutan-2-one 4-phosphate. D-Ribulose 5-phosphate <=> L-3,4-Dihydroxybutan-2-one 4-phosphate + Formate (R07281, EC 4.1.99.12). Catalysed by 3,4-dihydroxy 2-butanone 4-phosphate synthase / GTP cyclohydrolase II: GCH, RIBA3, 115994358.
6. 5-Amino-6-(1-D-ribitylamino)uracil + L-3,4-Dihydroxybutan-2-one 4-phosphate <=> 6,7-Dimethyl-8-(D-ribityl)lumazine. 5-Amino-6-(1-D-ribitylamino)uracil + L-3,4-Dihydroxybutan-2-one 4-phosphate <=> 6,7-Dimethyl-8-(D-ribityl)lumazine + 2 H2O + Orthophosphate (R04457, EC 2.5.1.78). Catalysed by 6,7-dimethyl-8-ribityllumazine synthase: 115955998, 115965238, 115965389.
7. 6,7-Dimethyl-8-(D-ribityl)lumazine <=> Riboflavin. 2 6,7-Dimethyl-8-(D-ribityl)lumazine <=> Riboflavin + 5-Amino-6-(1-D-ribitylamino)uracil (R00066, EC 2.5.1.9). Catalysed by riboflavin synthase: 115956757.
8. Riboflavin <=> FMN. ATP + Riboflavin <=> ADP + FMN (R00549, EC 2.7.1.26). Catalysed by riboflavin kinase / FMN hydrolase: 115954837, FMN/FHY (115987572).
9. FMN <=> FAD. ATP + FMN <=> Diphosphate + FAD (R00161, EC 2.7.7.2). Catalysed by FAD synthetase: 115955453.

[Reaction sequence 19]
1. L-Leucine <=> 4-Methyl-2-oxopentanoate. L-Leucine + 2-Oxoglutarate <=> 4-Methyl-2-oxopentanoate + L-Glutamate (R01090, EC 2.6.1.42). Catalysed by branched-chain amino acid aminotransferase: 115968947, 115969638, 115969639, 115973043, 115973061, BCAT3.
2. 4-Methyl-2-oxopentanoate + Enzyme N6-(lipoyl)lysine => [Dihydrolipoyllysine-residue (2-methylpropanoyl)transferase] S-(3-methylbutanoyl)dihydrolipoyllysine. 4-Methyl-2-oxopentanoate + Thiamin diphosphate <=> 3-Methyl-1-hydroxybutyl-ThPP + CO2 (R07601, EC 1.2.4.4). Catalysed by 2-oxoisovalerate dehydrogenase E1 component subunit alpha: 115960822, 115963511, 115993700; 2-oxoisovalerate dehydrogenase E1 component subunit beta: 115978199. Then: 3-Methyl-1-hydroxybutyl-ThPP + Enzyme N6-(lipoyl)lysine <=> [Dihydrolipoyllysine-residue (2-methylpropanoyl)transferase] S-(3-methylbutanoyl)dihydrolipoyllysine + Thiamin diphosphate (R07602, EC 1.2.4.4). Catalysed by 2-oxoisovalerate dehydrogenase E1 component subunit alpha: 115960822, 115963511, 115993700; 2-oxoisovalerate dehydrogenase E1 component subunit beta: 115978199.
3. [Dihydrolipoyllysine-residue (2-methylpropanoyl)transferase] S-(3-methylbutanoyl)dihydrolipoyllysine <=> 3-Methylbutanoyl-CoA + Enzyme N6-(dihydrolipoyl)lysine. 3-Methylbutanoyl-CoA + Enzyme N6-(dihydrolipoyl)lysine <=> CoA + [Dihydrolipoyllysine-residue (2-methylpropanoyl)transferase] S-(3-methylbutanoyl)dihydrolipoyllysine (R04097, EC 2.3.1.168). Catalysed by 2-oxoisovalerate dehydrogenase E2 component (dihydrolipoyl transacylase): BCE2 (115995302).
4. Enzyme N6-(dihydrolipoyl)lysine <=> Enzyme N6-(lipoyl)lysine. Enzyme N6-(dihydrolipoyl)lysine + NAD+ <=> Enzyme N6-(lipoyl)lysine + NADH + H+ (R07618, EC 1.8.1.4). Catalysed by dihydrolipoyl dehydrogenase: MTLPD1 (115994747), 115994938.
5. From the product of step 3: 3-Methylbutanoyl-CoA <=> 3-Methylcrotonyl-CoA. 3-Methylbutanoyl-CoA + FAD <=> 3-Methylcrotonyl-CoA + FADH2 (R04095, EC 1.3.8.4, 1.3.8.7). Catalysed by acyl-CoA dehydrogenase: IBR3; isovaleryl-CoA dehydrogenase: IVD (115983801).
6. 3-Methylcrotonyl-CoA <=> 3-Methylglutaconyl-CoA. ATP + 3-Methylcrotonyl-CoA + HCO3- <=> ADP + Orthophosphate + 3-Methylglutaconyl-CoA (R04138, EC 6.4.1.4). Catalysed by 3-methylcrotonyl-CoA carboxylase alpha subunit: MCCA (115972130); 3-methylcrotonyl-CoA carboxylase beta subunit: MCCB (115967912).
7. 3-Methylglutaconyl-CoA <=> (S)-3-Hydroxy-3-methylglutaryl-CoA. (S)-3-Hydroxy-3-methylglutaryl-CoA <=> 3-Methylglutaconyl-CoA + H2O (R02085, EC 4.2.1.18). Catalysed by methylglutaconyl-CoA hydratase: 115972365, 115972459.
8. (S)-3-Hydroxy-3-methylglutaryl-CoA <=> Acetoacetate. (S)-3-Hydroxy-3-methylglutaryl-CoA <=> Acetyl-CoA + Acetoacetate (R01360, EC 4.1.3.4). Catalysed by hydroxymethylglutaryl-CoA lyase: 115953333, 115981211.

[Reaction sequence 20]
1. Oxaloacetate <=> Phosphoenolpyruvate. ATP + Oxaloacetate <=> ADP + Phosphoenolpyruvate + CO2 (R00341, EC 4.1.1.49). Catalysed by phosphoenolpyruvate carboxykinase (ATP): 115971486, 115994354.
2. Phosphoenolpyruvate <=> 2-Phospho-D-glycerate. Reaction R00658 (115953299, ENO1, 115971384, ENOC), as in step 9 of reaction sequence 11.
3. 2-Phospho-D-glycerate <=> 3-Phospho-D-glycerate. Reaction R01518 (115972629, 115994150, 115953623, 115954105, 115978703, 115995174), as in step 8 of reaction sequence 11.
4. 3-Phospho-D-glycerate <=> 3-Phospho-D-glyceroyl phosphate. Reaction R01512 (115953360, 115967942, 115969526, 115972249, 115986529, 115986530), as in step 7 of reaction sequence 11.
5. 3-Phospho-D-glyceroyl phosphate <=> D-Glyceraldehyde 3-phosphate. Reaction R01061 (115960803, 115965423, 115971110, 115976506, 115982308, 115987273), as in step 6 of reaction sequence 11. Alternatively: Reaction R01063 (GAPB, 115976310, 115981991), as in step 6 of reaction sequence 11.
6. D-Glyceraldehyde 3-phosphate <=> Glycerone phosphate. Reaction R01015 (TPI, TIM, 115986841), as in step 5 of reaction sequence 11.
7. Glycerone phosphate + D-Glyceraldehyde 3-phosphate <=> D-Fructose 1,6-bisphosphate. Reaction R01068 (115952726, FBA6, 115954797, 115969500, PDE345), as in step 4 of reaction sequence 11.
8. D-Fructose 1,6-bisphosphate <=> D-Fructose 6-phosphate. D-Fructose 1,6-bisphosphate + H2O <=> D-Fructose 6-phosphate + Orthophosphate (R00762, EC 3.1.3.11). Catalysed by fructose-1,6-bisphosphatase I: 115952862, 115953076, 115966520, 115968084, 115968968, FBP (115975038).

[Reaction sequence 21 (genes listed for only part of it)]
1. L-Aspartate <=> 4-Phospho-L-aspartate. ATP + L-Aspartate <=> ADP + 4-Phospho-L-aspartate (R00480, EC 2.7.2.4). Catalysed by aspartate kinase: 115976366, 115982061; bifunctional aspartokinase / homoserine dehydrogenase 1: 115960042, 115968272.
2. 4-Phospho-L-aspartate <=> L-Aspartate 4-semialdehyde. L-Aspartate 4-semialdehyde + Orthophosphate + NADP+ <=> 4-Phospho-L-aspartate + NADPH + H+ (R02291, EC 1.2.1.11). Catalysed by aspartate-semialdehyde dehydrogenase: 115982119.
3. L-Aspartate 4-semialdehyde <=> L-Homoserine. L-Homoserine + NAD+ <=> L-Aspartate 4-semialdehyde + NADH + H+ (R01773, EC 1.1.1.3). Catalysed by bifunctional aspartokinase / homoserine dehydrogenase 1: 115960042, 115968272. Alternatively: L-Homoserine + NADP+ <=> L-Aspartate 4-semialdehyde + NADPH + H+ (R01775, EC 1.1.1.3). Catalysed by bifunctional aspartokinase / homoserine dehydrogenase 1: 115960042, 115968272.
4. L-Homoserine <=> O-Succinyl-L-homoserine. Reaction R01777.
5. O-Succinyl-L-homoserine <=> L-Cystathionine. O-Succinyl-L-homoserine + L-Cysteine <=> L-Cystathionine + Succinate (R03260, EC 2.5.1.48). Catalysed by cystathionine gamma-synthase: MTO1 (115976906).
6. From the product of step 3: L-Homoserine <=> O-Phospho-L-homoserine. ATP + L-Homoserine <=> ADP + O-Phospho-L-homoserine (R01771, EC 2.7.1.39). Catalysed by homoserine kinase: HSK (115992772).
7. O-Phospho-L-homoserine <=> L-Cystathionine. O-Phospho-L-homoserine + L-Cysteine <=> L-Cystathionine + Orthophosphate (R13363, EC 2.5.1.160). Catalysed by plant cystathionine gamma-synthase: MTO1.
8. L-Cystathionine <=> L-Homocysteine. L-Cystathionine + H2O <=> L-Homocysteine + Ammonia + Pyruvate (R01286, EC 4.4.1.13). Catalysed by cysteine-S-conjugate beta-lyase: 115952458, 115953492.
9. L-Homocysteine <=> L-Methionine. 5-Methyltetrahydropteroyltri-L-glutamate + L-Homocysteine <=> Tetrahydropteroyltri-L-glutamate + L-Methionine (R04405, EC 2.1.1.14). Catalysed by 5-methyltetrahydropteroyltriglutamate--homocysteine methyltransferase: 115952855, 115976596.

[Reaction sequence 22]
1. D-Glyceraldehyde 3-phosphate + Pyruvate <=> 1-Deoxy-D-xylulose 5-phosphate. Pyruvate + D-Glyceraldehyde 3-phosphate <=> 1-Deoxy-D-xylulose 5-phosphate + CO2 (R05636, EC 2.2.1.7). Catalysed by 1-deoxy-D-xylulose-5-phosphate synthase: 115977378, 115977379, 115994532, DXPS3 (115994870).
2. 1-Deoxy-D-xylulose 5-phosphate <=> 2-C-Methyl-D-erythritol 4-phosphate. 2-C-Methyl-D-erythritol 4-phosphate + NADP+ <=> 1-Deoxy-D-xylulose 5-phosphate + NADPH + H+ (R05688, EC 1.1.1.267). Catalysed by 1-deoxy-D-xylulose-5-phosphate reductoisomerase: DXR (115963689).
3. 2-C-Methyl-D-erythritol 4-phosphate <=> 4-(Cytidine 5'-diphospho)-2-C-methyl-D-erythritol. 2-C-Methyl-D-erythritol 4-phosphate + CTP <=> 4-(Cytidine 5'-diphospho)-2-C-methyl-D-erythritol + Diphosphate (R05633, EC 2.7.7.60). Catalysed by 2-C-methyl-D-erythritol 4-phosphate cytidylyltransferase: ISPD (115977666).
4. 4-(Cytidine 5'-diphospho)-2-C-methyl-D-erythritol <=> 2-Phospho-4-(cytidine 5'-diphospho)-2-C-methyl-D-erythritol. 4-(Cytidine 5'-diphospho)-2-C-methyl-D-erythritol + ATP <=> 2-Phospho-4-(cytidine 5'-diphospho)-2-C-methyl-D-erythritol + ADP (R05634, EC 2.7.1.148). Catalysed by 4-diphosphocytidyl-2-C-methyl-D-erythritol kinase: CDPMEK (115982841).
5. 2-Phospho-4-(cytidine 5'-diphospho)-2-C-methyl-D-erythritol <=> 2-C-Methyl-D-erythritol 2,4-cyclodiphosphate. 2-Phospho-4-(cytidine 5'-diphospho)-2-C-methyl-D-erythritol <=> 2-C-Methyl-D-erythritol 2,4-cyclodiphosphate + CMP (R05637, EC 4.6.1.12). Catalysed by 2-C-methyl-D-erythritol 2,4-cyclodiphosphate synthase: ISPF (115972263).
6. 2-C-Methyl-D-erythritol 2,4-cyclodiphosphate <=> 1-Hydroxy-2-methyl-2-butenyl 4-diphosphate. 2-C-Methyl-D-erythritol 2,4-cyclodiphosphate + 2 Reduced ferredoxin <=> 1-Hydroxy-2-methyl-2-butenyl 4-diphosphate + H2O + 2 Oxidized ferredoxin (R08689, EC 1.17.7.1). Catalysed by (E)-4-hydroxy-3-methylbut-2-enyl-diphosphate synthase: HDS (115983521). Alternatively: 1-Hydroxy-2-methyl-2-butenyl 4-diphosphate + H2O + Oxidized flavodoxin <=> 2-C-Methyl-D-erythritol 2,4-cyclodiphosphate + Reduced flavodoxin (R10859, EC 1.17.7.3). Catalysed by (E)-4-hydroxy-3-methylbut-2-enyl-diphosphate synthase: HDS.
7. 1-Hydroxy-2-methyl-2-butenyl 4-diphosphate <=> Isopentenyl diphosphate. 1-Hydroxy-2-methyl-2-butenyl 4-diphosphate + 2 Reduced ferredoxin + 2 H+ <=> Isopentenyl diphosphate + 2 Oxidized ferredoxin + H2O (R05884, EC 1.17.7.4). Catalysed by 4-hydroxy-3-methylbut-2-en-1-yl diphosphate reductase: 115966910, 115967804, 115968030, HDR (115968663).
8. Isopentenyl diphosphate <=> Dimethylallyl diphosphate (R01123, EC 5.3.3.2). Catalysed by isopentenyl-diphosphate Delta-isomerase: 115955844.

[Reaction sequence 23]
1. L-Aspartate <=> 4-Phospho-L-aspartate. Reaction R00480 (115976366, 115982061, 115960042, 115968272), as in step 1 of reaction sequence 21.
2. 4-Phospho-L-aspartate <=> L-Aspartate 4-semialdehyde. Reaction R02291 (115982119), as in step 2 of reaction sequence 21.
3. L-Aspartate 4-semialdehyde <=> (2S,4S)-4-Hydroxy-2,3,4,5-tetrahydrodipicolinate. L-Aspartate 4-semialdehyde + Pyruvate <=> (2S,4S)-4-Hydroxy-2,3,4,5-tetrahydrodipicolinate + H2O (R10147, EC 4.3.3.7). Catalysed by 4-hydroxy-tetrahydrodipicolinate synthase: 115958142, 115987255.
4. (2S,4S)-4-Hydroxy-2,3,4,5-tetrahydrodipicolinate <=> 2,3,4,5-Tetrahydrodipicolinate. 2,3,4,5-Tetrahydrodipicolinate + NAD+ + H2O <=> (2S,4S)-4-Hydroxy-2,3,4,5-tetrahydrodipicolinate + NADH + H+ (R04198, EC 1.17.1.8). Catalysed by 4-hydroxy-tetrahydrodipicolinate reductase: 115964141, 115965570. Alternatively: 2,3,4,5-Tetrahydrodipicolinate + NADP+ + H2O <=> (2S,4S)-4-Hydroxy-2,3,4,5-tetrahydrodipicolinate + NADPH + H+ (R04199, EC 1.17.1.8). Catalysed by 4-hydroxy-tetrahydrodipicolinate reductase: 115964141, 115965570.
5. 2,3,4,5-Tetrahydrodipicolinate <=> LL-2,6-Diaminoheptanedioate. LL-2,6-Diaminoheptanedioate + 2-Oxoglutarate <=> 2,3,4,5-Tetrahydrodipicolinate + L-Glutamate + H2O (R07613, EC 2.6.1.83). Catalysed by LL-diaminopimelate aminotransferase: AGD2 (115968567), 115972479.
6. LL-2,6-Diaminoheptanedioate <=> meso-2,6-Diaminoheptanedioate (R02735, EC 5.1.1.7). Catalysed by diaminopimelate epimerase: 115953894.
7. meso-2,6-Diaminoheptanedioate <=> L-Lysine. meso-2,6-Diaminoheptanedioate <=> L-Lysine + CO2 (R00451, EC 4.1.1.20). Catalysed by diaminopimelate decarboxylase: 115967552, 115967553.

[Reaction sequence 24]
1. ADP <=> dADP. dADP + Thioredoxin disulfide + H2O <=> Thioredoxin + ADP (R02017, EC 1.17.4.1). Catalysed by ribonucleoside-diphosphate reductase subunit M1: RNR1 (115994875); ribonucleoside-diphosphate reductase subunit M2: RNR2A (115950907), TSO2 (115976434).
2. dADP <=> dATP. ATP + dADP <=> ADP + dATP (R01137, EC 2.7.4.6). Catalysed by nucleoside-diphosphate kinase: NDPK2 (115962577), 115975284, NDPK1 (115986966).
3. New starting compound: GDP <=> dGDP. dGDP + Thioredoxin disulfide + H2O <=> GDP + Thioredoxin (R02019, EC 1.17.4.1). Catalysed by ribonucleoside-diphosphate reductase subunit M1: RNR1; ribonucleoside-diphosphate reductase subunit M2: RNR2A, TSO2.
4. dGDP <=> dGTP. ATP + dGDP <=> ADP + dGTP (R01857, EC 2.7.4.6). Catalysed by nucleoside-diphosphate kinase: NDPK2, 115975284, NDPK1.
5. New starting compound: CDP <=> dCDP. dCDP + Thioredoxin disulfide + H2O <=> Thioredoxin + CDP (R02024, EC 1.17.4.1). Catalysed by ribonucleoside-diphosphate reductase subunit M1: RNR1; ribonucleoside-diphosphate reductase subunit M2: RNR2A, TSO2.
6. dCDP <=> dCTP. ATP + dCDP <=> ADP + dCTP (R02326, EC 2.7.4.6). Catalysed by nucleoside-diphosphate kinase: NDPK2, 115975284, NDPK1.
7. New starting compound: UDP <=> dUDP. dUDP + Thioredoxin disulfide + H2O <=> Thioredoxin + UDP (R02018, EC 1.17.4.1). Catalysed by ribonucleoside-diphosphate reductase subunit M1: RNR1; ribonucleoside-diphosphate reductase subunit M2: RNR2A, TSO2.
8. dUDP <=> dUTP. ATP + dUDP <=> ADP + dUTP (R02331, EC 2.7.4.6). Catalysed by nucleoside-diphosphate kinase: NDPK2, 115975284, NDPK1.

[Reaction sequence 25]
1. Oxaloacetate + Acetyl-CoA <=> Citrate. Citrate + CoA <=> Acetyl-CoA + H2O + Oxaloacetate (R00351, EC 2.3.3.1). Catalysed by citrate synthase: 115955924, 115987417, 115988021.
2. Citrate <=> Isocitrate. Citrate <=> cis-Aconitate + H2O (R01325, EC 4.2.1.3). Catalysed by aconitate hydratase: 115954552, ACO2 (115957267), 115994392. Then: Isocitrate <=> cis-Aconitate + H2O (R01900, EC 4.2.1.3). Catalysed by aconitate hydratase: 115954552, ACO2, 115994392. Alternatively: Citrate <=> Isocitrate (R01324, EC 4.2.1.3). Catalysed by aconitate hydratase: 115954552, ACO2, 115994392.
3. Isocitrate <=> 2-Oxoglutarate. Isocitrate + NADP+ <=> Oxalosuccinate + NADPH + H+ (R01899, EC 1.1.1.42). Catalysed by isocitrate dehydrogenase: CICDH (115976027), 115976028, 115976624, 115984274, 115984341. Then: Oxalosuccinate <=> 2-Oxoglutarate + CO2 (R00268, EC 1.1.1.42). Catalysed by isocitrate dehydrogenase: CICDH, 115976028, 115976624, 115984274, 115984341. Alternatively: Isocitrate + NADP+ <=> 2-Oxoglutarate + CO2 + NADPH + H+ (R00267, EC 1.1.1.42). Catalysed by isocitrate dehydrogenase: CICDH, 115976028, 115976624, 115984274, 115984341. Alternatively: Isocitrate + NAD+ <=> 2-Oxoglutarate + CO2 + NADH + H+ (R00709, EC 1.1.1.41). Catalysed by isocitrate dehydrogenase (NAD+): 115950810, 115950963, IDH-V (115953250), 115967574, 115973402.

[Reaction sequence 26]
1. D-Fructose 6-phosphate <=> D-Mannose 6-phosphate. D-Mannose 6-phosphate <=> D-Fructose 6-phosphate (R00772, EC 5.3.1.8). Catalysed by mannose-6-phosphate isomerase: 115965308, 115975790.
2. D-Mannose 6-phosphate <=> D-Mannose 1-phosphate (R01818, EC 5.4.2.8). Catalysed by phosphomannomutase: PMM (115958483).
3. D-Mannose 1-phosphate <=> GDP-mannose. GTP + D-Mannose 1-phosphate <=> Diphosphate + GDP-mannose (R00885, EC 2.7.7.13). Catalysed by mannose-1-phosphate guanylyltransferase: 115952358, 115953985, 115957468, 115957882, 115963505, 115976743.
4. GDP-mannose <=> GDP-L-galactose (R00889, EC 5.1.3.18). Catalysed by GDP-D-mannose 3', 5'-epimerase: GME (115980065).
5. GDP-L-galactose <=> beta-L-Galactose 1-phosphate. GDP-L-galactose + D-Mannose 1-phosphate <=> beta-L-Galactose 1-phosphate + GDP-mannose (R07678, EC 2.7.7.69). Catalysed by GDP-L-galactose phosphorylase: VTC5 (115955469), 115969402, 115969592, 115989746.
6. beta-L-Galactose 1-phosphate <=> L-Galactose. beta-L-Galactose 1-phosphate + H2O <=> L-Galactose + Orthophosphate (R07674, EC 3.1.3.93). Catalysed by inositol-phosphate phosphatase / L-galactose 1-phosphate phosphatase: VTC4 (115992494); inositol-phosphate phosphatase / L-galactose 1-phosphate phosphatase / histidinol-phosphatase: IMPL2.
7. L-Galactose <=> L-Galactono-1,4-lactone. L-Galactose + NAD+ <=> L-Galactono-1,4-lactone + NADH + H+ (R07675, EC 1.1.1.316). Catalysed by L-galactose dehydrogenase: 115969021.
8. L-Galactono-1,4-lactone <=> Ascorbate. L-Galactono-1,4-lactone + 2 Ferricytochrome c <=> Ascorbate + 2 Ferrocytochrome c + 2 H+ (R00640, EC 1.3.2.3). Catalysed by L-galactono-1,4-lactone dehydrogenase: GLDH (115952607).

[Reaction sequence 27]
1. Geranylgeranyl diphosphate <=> ent-Copalyl diphosphate (R02068, EC 5.5.1.13). Catalysed by ent-copalyl diphosphate synthase: GA1 (115969891).
2. ent-Copalyl diphosphate <=> ent-Kaurene. ent-Copalyl diphosphate <=> ent-Kaurene + Diphosphate (R05092, EC 4.2.3.19). Catalysed by ent-kaurene synthase: 115983925.
3. ent-Kaurene <=> Kaur-16-en-18-ol. ent-Kaurene + [Reduced NADPH---hemoprotein reductase] + Oxygen <=> Kaur-16-en-18-ol + [Oxidized NADPH---hemoprotein reductase] + H2O (R06291, EC 1.14.14.86). Catalysed by ent-kaurene oxidase: 115974246, 115977868.
4. Kaur-16-en-18-ol <=> Kaur-16-en-18-al. Kaur-16-en-18-ol + [Reduced NADPH---hemoprotein reductase] + Oxygen <=> Kaur-16-en-18-al + [Oxidized NADPH---hemoprotein reductase] + 2 H2O (R06292, EC 1.14.14.86). Catalysed by ent-kaurene oxidase: 115974246, 115977868.
5. Kaur-16-en-18-al <=> Kaur-16-en-18-oic acid. Kaur-16-en-18-al + [Reduced NADPH---hemoprotein reductase] + Oxygen <=> Kaur-16-en-18-oic acid + [Oxidized NADPH---hemoprotein reductase] + H2O (R06293, EC 1.14.14.86). Catalysed by ent-kaurene oxidase: 115974246, 115977868.
6. Kaur-16-en-18-oic acid <=> ent-7alpha-Hydroxykaur-16-en-19-oic acid. Kaur-16-en-18-oic acid + [Reduced NADPH---hemoprotein reductase] + Oxygen <=> ent-7alpha-Hydroxykaur-16-en-19-oic acid + [Oxidized NADPH---hemoprotein reductase] + H2O (R06294, EC 1.14.14.107). Catalysed by ent-kaurenoic acid monooxygenase: 115969956, 115970103, 115970145, 115970147, 115987237.
7. ent-7alpha-Hydroxykaur-16-en-19-oic acid <=> Gibberellin A12 aldehyde. ent-7alpha-Hydroxykaur-16-en-19-oic acid + [Reduced NADPH---hemoprotein reductase] + Oxygen <=> Gibberellin A12 aldehyde + [Oxidized NADPH---hemoprotein reductase] + 2 H2O (R06295, EC 1.14.14.107). Catalysed by ent-kaurenoic acid monooxygenase: 115969956, 115970103, 115970145, 115970147, 115987237.
8. Gibberellin A12 aldehyde <=> Gibberellin A12. Gibberellin A12 aldehyde + [Reduced NADPH---hemoprotein reductase] + Oxygen <=> Gibberellin A12 + [Oxidized NADPH---hemoprotein reductase] + H2O (R06297, EC 1.14.14.107). Catalysed by ent-kaurenoic acid monooxygenase: 115969956, 115970103, 115970145, 115970147, 115987237.

[Reaction sequence 28]
1. Gibberellin A12 <=> Gibberellin A15 open lactone. Gibberellin A12 + 2-Oxoglutarate + Oxygen <=> Gibberellin A15 open lactone + Succinate + CO2 (R06322, EC 1.14.11.12). Catalysed by gibberellin-44 dioxygenase: 115954767, 115958937, 115962827.
2. Gibberellin A15 open lactone <=> Gibberellin A24. Gibberellin A15 open lactone + 2-Oxoglutarate + Oxygen <=> Gibberellin A24 + Succinate + CO2 + H2O (R06323, EC 1.14.11.12). Catalysed by gibberellin-44 dioxygenase: 115954767, 115958937, 115962827.
3. Gibberellin A24 <=> Gibberellin A9. Gibberellin A24 <=> Gibberellin A9 + CO2 (R06326, EC 1.14.11.12). Catalysed by gibberellin-44 dioxygenase: 115954767, 115958937, 115962827.
4. Gibberellin A9 <=> Gibberellin A4. Gibberellin A9 + 2-Oxoglutarate + Oxygen <=> Gibberellin A4 + Succinate + CO2 (R06336, EC 1.14.11.15). Catalysed by gibberellin 3beta-dioxygenase: 115969973, 115976993, GA3OX2 (115989267).
5. New starting compound: Gibberellin A53 <=> Gibberellin A44 diacid. Gibberellin A53 + 2-Oxoglutarate + Oxygen <=> Gibberellin A44 diacid + Succinate + CO2 (R05097, EC 1.14.11.12). Catalysed by gibberellin-44 dioxygenase: 115954767, 115958937, 115962827.
6. Gibberellin A44 diacid <=> Gibberellin A19. Gibberellin A44 diacid + 2-Oxoglutarate + Oxygen <=> Gibberellin A19 + Succinate + CO2 + H2O (R03806, EC 1.14.11.12). Catalysed by gibberellin-44 dioxygenase: 115954767, 115958937, 115962827.
7. Gibberellin A19 <=> Gibberellin A20. Gibberellin A19 + 2 2-Oxoglutarate + 2 Oxygen <=> Gibberellin A20 + 3 CO2 + 2 Succinate + H2O (R03807, EC 1.14.11.12). Catalysed by gibberellin-44 dioxygenase: 115954767, 115958937, 115962827.
8. Gibberellin A20 <=> Gibberellin A1. Gibberellin A20 + 2-Oxoglutarate + Oxygen <=> Gibberellin A1 + Succinate + CO2 (R03009, EC 1.14.11.15). Catalysed by gibberellin 3beta-dioxygenase: 115969973, 115976993, GA3OX2.

The pathway described above: Metabolic pathways - Quercus lobata (valley oak)
KEGG pathway qlo01100
